Folate biosynthesis in Halomonas elongata (strain ATCC 33173 / DSM 2581 / NBRC 15536 / NCIMB 2198 / 1H9)
Subsystem of Path2Models BMID000000140782, a genome-scale metabolic model of Halomonas elongata (strain ATCC 33173 / DSM 2581 / NBRC 15536 / NCIMB 2198 / 1H9). It holds 26 reactions and 24 genes.
The model assigns no subsystems; reactions are grouped by the KEGG pathway of their KEGG reaction, so a group may be only a fragment of its pathway. Arrows are two-way because the pipeline did not curate directions.

1. dihydrofolate:NAD+ oxidoreductase, EC 1.5.1.3
   H(+) + NADH(2-) + folate <=> dihydrofolate(2-) + NAD(+)  (intracellular)
   Genes: HELO_RS03745

2. 5,6,7,8-tetrahydrofolate:NAD+ oxidoreductase, EC 1.5.1.3
   H(+) + NADH(2-) + dihydrofolate(2-) <=> (6S)-5,6,7,8-tetrahydrofolate + NAD(+)  (intracellular)
   Genes: HELO_RS03745 or folM

3. 5,6,7,8-tetrahydrofolate:NAD+ oxidoreductase, EC 1.5.1.3
   2 H(+) + 2 NADH(2-) + folate <=> (6S)-5,6,7,8-tetrahydrofolate + 2 NAD(+)  (intracellular)
   Genes: HELO_RS03745

4. 5,6,7,8-tetrahydrofolate:NADP+ oxidoreductase, EC 1.5.1.3
   H(+) + dihydrofolate(2-) + NADPH <=> NADP(+) + (6S)-5,6,7,8-tetrahydrofolate  (intracellular)
   Genes: HELO_RS03745 or folM or MetaCyc_GJEE_723_MONOMER

5. dihydrofolate:NADP+ oxidoreductase, EC 1.5.1.3
   H(+) + NADPH + folate <=> dihydrofolate(2-) + NADP(+)  (intracellular)
   Genes: HELO_RS03745

6. 7,8-dihydropteroate:L-glutamate ligase (ADP-forming), EC 6.3.2.12, 6.3.2.17
   H(+) + dihydrofolate(2-) + ADP + phosphate <=> ATP + L-glutamate + 7,8-dihydropteroate  (intracellular)
   Genes: folC or MetaCyc_GJEE_1286_MONOMER

7. 2-amino-4-hydroxy-6-hydroxymethyl-7,8-dihydropteridine-diphosphate:4-aminobenzoate 2-amino-4-hydroxydihydropteridine-6-methenyltransferase, EC 2.5.1.15
   2-Amino-4-hydroxy-6-hydroxymethyl-7,8-dihydropteridine diphosphate + 4-aminobenzoate <=> diphosphate(3-) + 7,8-dihydropteroate  (intracellular)
   Genes: folP or MetaCyc_GJEE_3225_MONOMER

8. 2-amino-4-hydroxy-6-hydroxymethyl-7,8-dihydropteridine:4-aminobenzoate 2-amino-4-hydroxydihydropteridine-6-methenyltransferase, EC 2.5.1.15
   H2O + 7,8-dihydropteroate <=> 4-aminobenzoate + 2-amino-6-(hydroxymethyl)-7,8-dihydropteridin-4-ol  (intracellular)
   Genes: folP

9. ATP:2-amino-4-hydroxy-6-hydroxymethyl-7,8-dihydropteridine 6'-pyrophosphotransferase, EC 2.7.6.3
   H(+) + 2-Amino-4-hydroxy-6-hydroxymethyl-7,8-dihydropteridine diphosphate + AMP <=> ATP + 2-amino-6-(hydroxymethyl)-7,8-dihydropteridin-4-ol  (intracellular)
   Genes: folK or folK or MetaCyc_GJEE_2537_MONOMER or MetaCyc_GJEE_3207_MONOMER

10. 2-amino-4-hydroxy-6-(D-erythro-1,2,3-trihydroxypropyl)-7,8-dihydropteridine glycolaldehyde-lyase, EC 4.1.2.25
   7,8-dihydroneopterin <=> glycolaldehyde + 2-amino-6-(hydroxymethyl)-7,8-dihydropteridin-4-ol  (intracellular)
   Genes: folB or MetaCyc_GJEE_2536_MONOMER

11. 4-amino-4-deoxychorismate pyruvate-lyase, EC 4.1.3.38
   H(+) + pyruvate + 4-aminobenzoate <=> 4-amino-4-deoxychorismate(1-)  (intracellular)
   Genes: pabC or MetaCyc_GJEE_1037_MONOMER

12. chorismate:L-glutamine aminotransferase, EC 2.6.1.85
   chorismate(2-) + L-glutamine zwitterion <=> 4-amino-4-deoxychorismate(1-) + L-glutamate  (intracellular)
   Genes: pabB or MetaCyc_GJEE_556_MONOMER or MetaCyc_GJEE_760_MONOMER

13. Tetrahydrofolyl-[Glu](n):L-glutamate gamma-ligase (ADP-forming), EC 6.3.2.17
   Tetrahydrofolyl-[Glu](n) + ATP + L-glutamate <=> Tetrahydrofolyl-[Glu](n) + ADP + phosphate  (intracellular)
   Genes: folC

14. Tetrahydrofolate:L-glutamate gamma-ligase (ADP-forming), EC 6.3.2.17
   ATP + (6S)-5,6,7,8-tetrahydrofolate + L-glutamate <=> a tetrahydrofolate-glutamate + ADP + phosphate  (intracellular)
   Genes: folC

15. GTP 8,9-lyase (cyclic pyranopterin monophosphate-forming), EC 4.1.99.18
   H2O + GTP <=> diphosphate(3-) + cyclic pyranopterin monophosphate hydrate  (intracellular)
   Genes: moaA

16. R09395
   cyclic pyranopterin monophosphate hydrate + 2 a sulfur acceptor <=> Molybdopterin  (intracellular)
   Genes: moaE

17. R04638, EC 3.6.1.-, 3.6.1.n4
   H2O + 7,8-dihydroneopterin 3'-triphosphate(4-) <=> H(+) + diphosphate(3-) + 7,8-dihydroneopterin 3'-phosphate(2-)  (intracellular)

18. R04621, EC 3.6.1.-
   phosphate + 7,8-dihydroneopterin <=> 7,8-dihydroneopterin 3'-phosphate(2-) + H2O  (intracellular)

19. 5,6,7,8-tetrahydrofolate:NADP+ oxidoreductase, EC 1.5.1.3
   2 H(+) + 2 NADPH + folate <=> 2 NADP(+) + (6S)-5,6,7,8-tetrahydrofolate  (intracellular)
   Genes: HELO_RS03745

20. 7-aminomethyl-7-carbaguanine:NADP+ oxidoreductase, EC 1.7.1.13
   3 H(+) + 7-cyano-7-deazaguanine + 2 NADPH <=> 7-ammoniomethyl-7-deazaguanine + 2 NADP(+)  (intracellular)
   Genes: queF or MetaCyc_GJEE_1060_MONOMER

21. 2-Amino-4-hydroxy-6-(erythro-1,2,3-trihydroxypropyl) dihydropteridine triphosphate hydrolase, EC 3.5.4.16
   H(+) + H2O + 7,8-dihydroneopterin 3'-triphosphate(4-) <=> 2,5-Diamino-6-(5'-triphosphoryl-3',4'-trihydroxy-2'-oxopentyl)- amino-4-oxopyrimidine  (intracellular)
   Genes: folE

22. 2,5-Diaminopyrimidine nucleoside triphosphate mutase, EC 3.5.4.16
   H(+) + triaminopyrimidine triphosphate <=> 2,5-Diamino-6-(5'-triphosphoryl-3',4'-trihydroxy-2'-oxopentyl)- amino-4-oxopyrimidine  (intracellular)
   Genes: folE

23. GTP 8,9-hydrolase, EC 3.5.4.16
   H(+) + H2O + GTP <=> Formamidopyrimidine nucleoside triphosphate  (intracellular)
   Genes: folE

24. formamidopyrimidine nucleoside triphosphate amidohydrolase, EC 3.5.4.16
   H2O + Formamidopyrimidine nucleoside triphosphate <=> 2 H(+) + formate + triaminopyrimidine triphosphate  (intracellular)
   Genes: folE

25. 2-Amino-4-hydroxy-6-(erythro-1,2,3-trihydroxypropyl) dihydropteridine triphosphate phosphohydrolase (alkaline optimum), EC 3.1.3.1
   3 H2O + 7,8-dihydroneopterin 3'-triphosphate(4-) <=> 2 H(+) + 3 phosphate + 7,8-dihydroneopterin  (intracellular)
   Genes: HELO_RS02960

26. 7-carboxy-7-carbaguanine:ammonia ligase (ADP-forming), EC 6.3.4.20
   H(+) + H2O + 7-cyano-7-deazaguanine + ADP + phosphate <=> NH4(+) + ATP + 7-carboxy-7-deazaguanine  (intracellular)
   Genes: queC